Reactions with no subsystem in Stenotrophomonas maltophilia (strain K279a) (part 5 of 6)
Subsystem of Path2Models BMID000000141348, a genome-scale metabolic model of Stenotrophomonas maltophilia (strain K279a). It holds 836 reactions and 599 genes.

reaction | equation | compartment | EC | gene rule | PMID
MNXR21418_i | a carboxy-adenylated small subunit of molybdopterin synthase + diphosphate(3-) ⇌ a small subunit of molybdopterin synthase + ATP | intracellular | 2.7.7.80 | - | -
MNXR9934_i | H2O + 8-oxo-GTP ⇌ H(+) + diphosphate(3-) + 8-oxo-GMP | intracellular | 3.5.4.25, 3.6.1.-, 3.6.1.19, 3.6.1.55, 3.6.1.56 | - | -
MNXR23630_i | diphosphate(3-) + a malonate decarboxylase holo-[acyl-carrier-protein] ⇌ a malonate decarboxylase apo-[acyl-carrier protein] + 2'-(5''-triphosphoribosyl)-3'-dephospho-CoA | intracellular | 2.7.7.66 | MetaCyc_GJE8_1203_MONOMER | -
diphosphate phosphohydrolase | H(+) + 2 phosphate ⇌ diphosphate(3-) + H2O | intracellular | 3.6.1.1 | MetaCyc_GJE8_1782_MONOMER or MetaCyc_GJE8_3774_MONOMER | -
MNXR62640_i | 2 H(+) + 2-Methyl-4-amino-5-hydroxymethylpyrimidine diphosphate + 2-(2-carboxy-4-methylthiazol-5-yl)ethyl phosphate ⇌ diphosphate(3-) + CO(2) + thiamine(1+) monophosphate(2-) | intracellular | 2.5.1.3 | MetaCyc_GJE8_3745_MONOMER | -
malonate carboxy-lyase (biotin-independent/biotin-dependent) | H(+) + malonate(2-) ⇌ CO(2) + acetate | intracellular | 4.1.1.88, 4.1.1.89 | MetaCyc_GJE8_1205_MONOMER or MetaCyc_GJE8_1206_MONOMER | -
phenyl acetate acetylhydrolase | H2O + phenyl acetate ⇌ H(+) + acetate + phenol | intracellular | 3.1.1.2 | MetaCyc_GJE8_490_MONOMER | -
aryl-sulfate sulfohydrolase | H(+) + phenol + sulfate ⇌ aryl sulfate + H2O | intracellular | 3.1.6.1 | MetaCyc_GJE8_621_MONOMER or MetaCyc_GJE8_3455_MONOMER | -
MNXR61836_i | H(+) + glycine + succinyl-CoA ⇌ CoA + CO(2) + 5-aminolevulinate | intracellular | 2.3.1.37 | MetaCyc_GJE8_924_MONOMER | -
MNXR62231_i | 2-Hydroxymuconate semialdehyde + CO(2) ⇌ H(+) + H(+) + 2-hydroxy-5-carboxymuconate-6-semialdehyde | intracellular | - | - | -
MNXR21085_i | H(+) + 2-hydroxy-5-carboxymuconate-6-semialdehyde ⇌ 3,4-dihydroxybenzoate + dioxygen | intracellular | - | - | -
MNXR62641_i | 2 H(+) + 2-Methyl-4-amino-5-hydroxymethylpyrimidine diphosphate + (R,Z)- 2-(2-carboxy-4-methylthiazol-5(2H)-ylidene)ethyl phosphate ⇌ diphosphate(3-) + CO(2) + thiamine(1+) monophosphate(2-) | intracellular | 2.5.1.3 | MetaCyc_GJE8_3745_MONOMER | -
MNXR63935_i | Dimethylallyl diphosphate + polynucleotide ⇌ diphosphate(3-) + a tRNA containing N6-dimethylallyladenosine | intracellular | 2.5.1.75 | MetaCyc_GJE8_1690_MONOMER | -
MNXR20434_i | ATP + a glutamine synthase ⇌ diphosphate(3-) + adenylyl-glutamine synthase | intracellular | 2.7.7.42 | MetaCyc_GJE8_462_MONOMER | -
MNXR21397_i | H(+) + diphosphate(3-) + N-acetylmuramoyl-L-alanyl-D-isoglutaminyl-N-(β-D-asparaginyl)-L-lysyl-D-alanyl-D-alanine-diphosphoundecaprenyl-N-acetylglucosamine + AMP ⇌ N-acetylmuramoyl-L-alanyl-D-isoglutaminyl-N-(β-D-asparatyl)-L-lysyl-D-alanyl-D-alanine-diphosphoundecaprenyl-N-acetylglucosamine + NH4(+) + ATP | intracellular | 6.3.1.- | MetaCyc_GJE8_3100_MONOMER | -
MNXR24226_i | H(+) + NH4(+) ⇌ NH4(+) | intracellular | - | - | -
MNXR57681_i | pyrazinecarboxamide + H2O ⇌ pyrazine-2-carboxylate + NH4(+) | intracellular | 3.5.1.-, 3.5.1.19 | MetaCyc_GJE8_242_MONOMER | -
MNXR37222_i | 4 H(+) + H2O + 4 porphobilinogen(1-) ⇌ 4 H(+) + 4 NH4(+) + hydroxymethylbilane | intracellular | 2.5.1.61 | MetaCyc_GJE8_3989_MONOMER | -
MNXR32575_i | H2O + uroporphyrinogen III(8-) ⇌ hydroxymethylbilane | intracellular | 4.2.1.75 | MetaCyc_GJE8_157_MONOMER | -
MNXR61902_i | H2O + a [protein]-L-glutamine ⇌ NH4(+) + peptidyl-glutamate | intracellular | 3.5.1.44 | MetaCyc_GJE8_2187_MONOMER | -
MNXR61515_i | an alkylamine + a [protein]-L-glutamine ⇌ NH4(+) + a protein-N5-alkylglutamine | intracellular | 2.3.2.13 | MetaCyc_GJE8_450_MONOMER or MetaCyc_GJE8_998_MONOMER | -
MNXR14612_i | diphosphate(3-) + RNA ⇌ RNA + ribonucleoside triphosphate | intracellular | 2.7.7.48, 2.7.7.6 | MetaCyc_GJE8_869_MONOMER or MetaCyc_GJE8_870_MONOMER or MetaCyc_GJE8_900_MONOMER or MetaCyc_GJE8_3715_MONOMER | -
MNXR61660_i | RNA + H2O ⇌ a 3' phosphooligonucleotide + nucleoside 3'-phosphate | intracellular | 3.1.27.1, 3.1.27.5 | MetaCyc_GJE8_433_MONOMER or MetaCyc_GJE8_1500_MONOMER or MetaCyc_GJE8_3132_MONOMER or MetaCyc_GJE8_3361_MONOMER | -
Nucleoside-2',3'-cyclic-phosphate 3'-nucleotidohydrolase | H2O + a nucleoside 2',3'-cyclic phosphate ⇌ H(+) + nucleoside 3'-phosphate | intracellular | 3.1.4.16 | MetaCyc_GJE8_3874_MONOMER | -
MNXR17217_i | RNA + ribonucleoside diphosphate ⇌ RNA + phosphate | intracellular | 2.7.7.56, 2.7.7.8 | MetaCyc_GJE8_3273_MONOMER or MetaCyc_GJE8_3874_MONOMER or MetaCyc_GJE8_3728_MONOMER | -
ATP:nucleoside-diphosphate phosphotransferase | H(+) + ATP + ribonucleoside diphosphate ⇌ ribonucleoside triphosphate + ADP | intracellular | 2.7.4.6 | MetaCyc_GJE8_2001_MONOMER | -
MNXR63945_i | H(+) + diphosphate(3-) + GTP ⇌ H(+) + guanosine 3'-diphosphate 5'-triphosphate + H2O | intracellular | 3.1.7.2 | MetaCyc_GJE8_3714_MONOMER | -
MNXR24844_i | ATP + a tRNA precursor + 2 CTP(3-) ⇌ 3 diphosphate(3-) + a tRNA containing a 3' CCA end | intracellular | 2.7.7.72 | MetaCyc_GJE8_3874_MONOMER | -
MNXR20176_i | a biotinylated [BCCP monomer] + diphosphate(3-) + AMP ⇌ a [biotin-carboxyl-carrier protein monomer] + ATP + biotin | intracellular | 6.3.4.15 | MetaCyc_GJE8_267_MONOMER | -
MNXR24306_i | a polycistronic tRNA precursor ⇌ a polycistronic tRNA precursor + a tRNA precursor with a 5' extension and a long 3' trailer | intracellular | 3.1.26.12 | MetaCyc_GJE8_433_MONOMER or MetaCyc_GJE8_1500_MONOMER or MetaCyc_GJE8_3132_MONOMER or MetaCyc_GJE8_3140_MONOMER or MetaCyc_GJE8_3361_MONOMER | -
MNXR62024_i | H(+) + isobutyryl-CoA + FAD ⇌ H(+) + FADH2 + methylacrylyl-CoA | intracellular | 1.3.8.- | MetaCyc_GJE8_250_MONOMER | -
MNXR62029_i | H2O + methylacrylyl-CoA ⇌ 3-hydroxy-2-methylpropanoyl-CoA(4-) | intracellular | 4.2.1.17 | MetaCyc_GJE8_251_MONOMER or MetaCyc_GJE8_252_MONOMER or MetaCyc_GJE8_2148_MONOMER or MetaCyc_GJE8_2173_MONOMER or MetaCyc_GJE8_3442_MONOMER | -
3-Hydroxy-2-methylpropanoyl-CoA hydrolase | H(+) + CoA + 3-hydroxy-2-isobutyrate ⇌ 3-hydroxy-2-methylpropanoyl-CoA(4-) + H2O | intracellular | 3.1.2.4 | MetaCyc_GJE8_252_MONOMER | -
MNXR22800_i | 2 a biotinylated [BCCP monomer] ⇌ a biotinylated [BCCP dimer] | intracellular | - | - | -
MNXR61613_i | pyruvate + 3'-phospho-L-histidine ⇌ a [protein]-L-histidine + phosphoenolpyruvate | intracellular | 2.7.3.9 | MetaCyc_GJE8_1080_MONOMER | -
MNXR19579_i | H(+) + a protein N-phospho-L-histidine + ADP ⇌ ATP + a [protein]-L-histidine | intracellular | 2.7.13.3 | MetaCyc_GJE8_148_MONOMER or MetaCyc_GJE8_3551_MONOMER or MetaCyc_GJE8_3630_MONOMER | -
MNXR62005_i | 3'-phospho-L-histidine + alpha-lactose ⇌ lactose 6-phosphate + a [protein]-L-histidine | intracellular | 2.7.1.69 | MetaCyc_GJE8_1085_MONOMER or MetaCyc_GJE8_2478_MONOMER | -
MNXR61950_i | H2O + a [protein]-L-histidine + D-fructofuranose 1-phosphate(2-) ⇌ keto-D-fructose + 3'-phospho-L-histidine | intracellular | 2.7.1.69 | MetaCyc_GJE8_1085_MONOMER or MetaCyc_GJE8_2478_MONOMER | -
MNXR61962_i | D-glucopyranose ⇌ keto-D-fructose | intracellular | 5.3.1.5 | MetaCyc_GJE8_616_MONOMER or MetaCyc_GJE8_1162_MONOMER or MetaCyc_GJE8_1167_MONOMER or MetaCyc_GJE8_1170_MONOMER | -
MNXR37417_i | H(+) + ADP + beta-D-fructofuranose 6-phosphate(2-) ⇌ keto-D-fructose + ATP | intracellular | 2.7.1.4 | MetaCyc_GJE8_2123_MONOMER | -
MNXR61610_i | sucrose + 3'-phospho-L-histidine ⇌ a [protein]-L-histidine + sugar phosphate | intracellular | 2.7.1.69 | MetaCyc_GJE8_1085_MONOMER or MetaCyc_GJE8_2478_MONOMER | -
Sugar-phosphate phosphohydrolase | H2O + sugar phosphate ⇌ sucrose + phosphate | intracellular | 3.1.3.23 | MetaCyc_GJE8_4243_MONOMER | -
RXN-13908 | 10-formyltetrahydrofolate-4a-carbinolamine: C20H21N7O8 ⇌ q-10-formyldihydrofolate: C20H19N7O7 + H2O | intracellular | - | MetaCyc_GJE8_3136_MONOMER | -
L-methionine:thioredoxin-disulfide S-oxidoreductase | thioredoxin + L-methionine (S)-S-oxide zwitterion ⇌ thioredoxin disulfide + H2O + L-methionine zwitterion | intracellular | 1.8.4.11, 1.8.4.13 | MetaCyc_GJE8_574_MONOMER | -
L-methionine:thioredoxin-disulfide S-oxidoreductase [L-methionine (R)-S-oxide-forming] | thioredoxin + L-methionine (R)-S-oxide zwitterion ⇌ thioredoxin disulfide + H2O + L-methionine zwitterion | intracellular | 1.8.4.14 | MetaCyc_GJE8_574_MONOMER | -
MNXR61474_i | thioredoxin + a protein-L-methionine-(R)-S-oxide ⇌ thioredoxin disulfide + H2O + L-methionine zwitterion | intracellular | 1.8.4.12 | MetaCyc_GJE8_546_MONOMER or MetaCyc_GJE8_572_MONOMER | -
MNXR64198_i | thioredoxin ⇌ thioredoxin disulfide + 2 e(-) | intracellular | - | - | -
2'-Deoxyribonucleoside diphosphate:oxidized-thioredoxin 2'-oxidoreductase | thioredoxin + ribonucleoside diphosphate ⇌ thioredoxin disulfide + H2O + 2'-deoxyribonucleoside diphosphate | intracellular | 1.17.4.1 | MetaCyc_GJE8_234_MONOMER or MetaCyc_GJE8_233_MONOMER or MetaCyc_GJE8_2746_MONOMER or MetaCyc_GJE8_2747_MONOMER | -
MNXR61801_i | a cleaved type IV prepillin + a peptide ⇌ a type IV prepillin | intracellular | 3.4.23.43 | MetaCyc_GJE8_3633_MONOMER | -
MNXR61747_i | L-proline + a peptide ⇌ a L-prolyl peptide + H2O | intracellular | 3.4.11.5 | MetaCyc_GJE8_815_MONOMER or MetaCyc_GJE8_2571_MONOMER | -
MNXR61754_i | H2O + protein polypeptide chain ⇌ a peptide + dipeptide | intracellular | 3.4.14.11 | MetaCyc_GJE8_2528_MONOMER | -
MNXR61756_i | H2O + oligopeptide ⇌ a peptide + dipeptide | intracellular | 3.4.14.2, 3.4.14.4, 3.4.15.1, 3.4.15.4, 3.4.15.5 | MetaCyc_GJE8_3122_MONOMER or MetaCyc_GJE8_212_MONOMER | -
MNXR61786_i | H2O + a peptide with a leader sequence ⇌ a leader sequence + a peptide | intracellular | 3.4.21.89 | MetaCyc_GJE8_3437_MONOMER | -
MNXR61742_i | protein polypeptide chain ⇌ a peptide | intracellular | 3.4.11.15, 3.4.11.20, 3.4.11.21, 3.4.11.3, 3.4.11.6, 3.4.18.1, 3.4.21.-, 3.4.21.1, 3.4.21.10, 3.4.21.100, 3.4.21.102, 3.4.21.103, 3.4.21.106, 3.4.21.107, 3.4.21.108, 3.4.21.109, 3.4.21.112, 3.4.21.117, 3.4.21.118, 3.4.21.12, 3.4.21.19, 3.4.21.2, 3.4.21.20, 3.4.21.25, 3.4.21.26, 3.4.21.3, 3.4.21.34, 3.4.21.35, 3.4.21.36, 3.4.21.37, 3.4.21.39, 3.4.21.4, 3.4.21.48, 3.4.21.49, 3.4.21.50, 3.4.21.53, 3.4.21.57, 3.4.21.59, 3.4.21.61, 3.4.21.62, 3.4.21.63, 3.4.21.64, 3.4.21.65, 3.4.21.66, 3.4.21.67, 3.4.21.70, 3.4.21.71, 3.4.21.76, 3.4.21.78, 3.4.21.79, 3.4.21.80, 3.4.21.81, 3.4.21.82, 3.4.21.90, 3.4.21.91, 3.4.21.92, 3.4.21.93, 3.4.21.94, 3.4.21.96, 3.4.21.97, 3.4.21.99, 3.4.22.1, 3.4.22.10, 3.4.22.15, 3.4.22.16, 3.4.22.2, 3.4.22.25, 3.4.22.27, 3.4.22.3, 3.4.22.30, 3.4.22.31, 3.4.22.32, 3.4.22.33, 3.4.22.34, 3.4.22.35, 3.4.22.37, 3.4.22.38, 3.4.22.39, 3.4.22.41, 3.4.22.42, 3.4.22.43, 3.4.22.44, 3.4.22.46, 3.4.22.47, 3.4.22.48, 3.4.22.50, 3.4.22.51, 3.4.22.52, 3.4.22.6, 3.4.22.67, 3.4.22.7, 3.4.22.8, 3.4.23.1, 3.4.23.12, 3.4.23.16, 3.4.23.18, 3.4.23.19, 3.4.23.2, 3.4.23.20, 3.4.23.21, 3.4.23.22, 3.4.23.23, 3.4.23.24, 3.4.23.25, 3.4.23.26, 3.4.23.28, 3.4.23.29, 3.4.23.3, 3.4.23.30, 3.4.23.31, 3.4.23.32, 3.4.23.34, 3.4.23.40, 3.4.23.41, 3.4.23.42, 3.4.23.44, 3.4.23.47, 3.4.23.49, 3.4.23.5, 3.4.24.1, 3.4.24.11, 3.4.24.12, 3.4.24.15, 3.4.24.17, 3.4.24.18, 3.4.24.20, 3.4.24.21, 3.4.24.22, 3.4.24.23, 3.4.24.24, 3.4.24.25, 3.4.24.26, 3.4.24.27, 3.4.24.28, 3.4.24.29, 3.4.24.30, 3.4.24.31, 3.4.24.33, 3.4.24.34, 3.4.24.35, 3.4.24.36, 3.4.24.37, 3.4.24.38, 3.4.24.39, 3.4.24.40, 3.4.24.41, 3.4.24.42, 3.4.24.43, 3.4.24.44, 3.4.24.45, 3.4.24.46, 3.4.24.47, 3.4.24.48, 3.4.24.49, 3.4.24.50, 3.4.24.51, 3.4.24.52, 3.4.24.53, 3.4.24.54, 3.4.24.6, 3.4.24.60, 3.4.24.61, 3.4.24.62, 3.4.24.63, 3.4.24.65, 3.4.24.66, 3.4.24.67, 3.4.24.69, 3.4.24.72, 3.4.24.73, 3.4.24.74, 3.4.24.78, 3.4.24.81, 3.4.24.83, 3.4.24.85, 3.4.25.1, 5.3.4.1 | MetaCyc_GJE8_832_MONOMER or MetaCyc_GJE8_4248_MONOMER or MetaCyc_GJE8_6_MONOMER or MetaCyc_GJE8_363_MONOMER or MetaCyc_GJE8_481_MONOMER or MetaCyc_GJE8_1134_MONOMER or MetaCyc_GJE8_2882_MONOMER or MetaCyc_GJE8_4053_MONOMER or MetaCyc_GJE8_963_MONOMER or MetaCyc_GJE8_412_MONOMER or MetaCyc_GJE8_3906_MONOMER or MetaCyc_GJE8_3336_MONOMER or MetaCyc_GJE8_3472_MONOMER or MetaCyc_GJE8_3867_MONOMER | -
MNXR61783_i | oligopeptide ⇌ a peptide | intracellular | 3.4.21.83, 3.4.24.16, 3.4.24.70 | MetaCyc_GJE8_3122_MONOMER or MetaCyc_GJE8_4266_MONOMER or MetaCyc_GJE8_3953_MONOMER or MetaCyc_GJE8_6_MONOMER or MetaCyc_GJE8_363_MONOMER or MetaCyc_GJE8_481_MONOMER or MetaCyc_GJE8_1134_MONOMER or MetaCyc_GJE8_2882_MONOMER or MetaCyc_GJE8_4053_MONOMER or MetaCyc_GJE8_3942_MONOMER | -
MNXR61807_i | H2O + protein polypeptide chain ⇌ a peptide | intracellular | 3.4.24.-, 3.4.24.55, 3.4.24.76, 3.4.24.77 | MetaCyc_GJE8_6_MONOMER or MetaCyc_GJE8_363_MONOMER or MetaCyc_GJE8_481_MONOMER or MetaCyc_GJE8_1134_MONOMER or MetaCyc_GJE8_2882_MONOMER or MetaCyc_GJE8_4053_MONOMER | -
MNXR61809_i | H2O + a O-sialoglycoprotein ⇌ a peptide | intracellular | 3.4.24.57 | MetaCyc_GJE8_3558_MONOMER or MetaCyc_GJE8_436_MONOMER | -
L-Leucyl-tRNA:protein leucyltransferase | Leu-tRNA(Leu) + protein polypeptide chain ⇌ L-leucyl-protein + polynucleotide | intracellular | 2.3.2.6 | MetaCyc_GJE8_2274_MONOMER | -
MNXR63853_i | polynucleotide ⇌ tRNA containing 5,6-dihydrouridine | intracellular | - | MetaCyc_GJE8_260_MONOMER or MetaCyc_GJE8_759_MONOMER | -
MNXR61873_i | H2O + N-substituted aminoacyl-tRNA ⇌ an N-substituted amino acid + polynucleotide | intracellular | 3.1.1.29 | MetaCyc_GJE8_848_MONOMER | -
MNXR61668_i | H2O + polynucleotide ⇌ a 5'-phosphooligonucleotide + a 5'-phosphomononucleotide | intracellular | 3.1.30.1, 3.1.30.2 | MetaCyc_GJE8_3680_MONOMER | -
MNXR63859_i | double-stranded DNA ⇌ a 5'-phosphooligonucleotide | intracellular | 3.1.11.5 | MetaCyc_GJE8_4514_MONOMER or MetaCyc_GJE8_4515_MONOMER or MetaCyc_GJE8_4513_MONOMER | -
MNXR61880_i | protein polypeptide chain + Arg-tRNA(Arg) ⇌ tRNA(Arg) + a [protein]-L-arginine | intracellular | 2.3.2.8 | MetaCyc_GJE8_1237_MONOMER | -
MNXR61518_i | a dolichyl β-D-mannosyl phosphate + protein polypeptide chain ⇌ a dolichyl phosphate + an O-D-mannosyl-protein | intracellular | 2.4.1.109 | MetaCyc_GJE8_4038_MONOMER | -
MNXR57541_i | H(+) + S-adenosyl-L-homocysteine + N1-methylguanine9 in tRNA ⇌ guanine9 in tRNA + S-adenosyl-L-methionine | intracellular | 2.1.1.221 | MetaCyc_GJE8_1341_MONOMER | -
MNXR57540_i | H(+) + S-adenosyl-L-homocysteine + N1-methylguanine37 in tRNA ⇌ guanine37 in tRNA + S-adenosyl-L-methionine | intracellular | 2.1.1.228 | MetaCyc_GJE8_1341_MONOMER | -
MNXR61481_i | H(+) + S-adenosyl-L-homocysteine + a DNA-N4-methylcytosine ⇌ DNA-Cytosines + S-adenosyl-L-methionine | intracellular | 2.1.1.113 | MetaCyc_GJE8_1619_MONOMER or MetaCyc_GJE8_1803_MONOMER or MetaCyc_GJE8_1804_MONOMER | -
MNXR24277_i | S-adenosyl-L-homocysteine + a methylated ribosomal protein L11 ⇌ S-adenosyl-L-methionine + a non-methylated ribosomal protein L11 | intracellular | - | MetaCyc_GJE8_4107_MONOMER | -
MNXR19361_i | H(+) + S-adenosyl-L-homocysteine + a protein L-β-isoaspartate α-methyl ester ⇌ S-adenosyl-L-methionine + a [protein]-L-β-isoaspartate | intracellular | 2.1.1.77 | MetaCyc_GJE8_1678_MONOMER or MetaCyc_GJE8_3799_MONOMER | -
MNXR710_i | H(+) + S-adenosyl-L-homocysteine + menaquinol-8 ⇌ S-adenosyl-L-methionine + 2-demethylmenaquinol-8 | intracellular | 2.1.1.163 | MetaCyc_GJE8_3925_MONOMER | -
S-adenosyl-L-methionine:(E)-prop-1-ene-1,2,3-tricarboxylate 2'-O-methyltransferase | trans-aconitate(3-) + S-adenosyl-L-methionine ⇌ S-adenosyl-L-homocysteine + (2E)-3-(methoxycarbonyl)pent-2-enedioate(2-) | intracellular | 2.1.1.144 | MetaCyc_GJE8_3790_MONOMER | -
MNXR61623_i | acetoacetate + butanoyl-CoA ⇌ butyrate + acetoacetyl-CoA | intracellular | 2.8.3.9 | - | -
MNXR9881_i | 2 H2O + CTP(3-) ⇌ H(+) + 2 H(+) + CMP + 2 phosphate | intracellular | 3.6.1.5 | - | -
MNXR21181_i | 4 H2O + 2 a peptidoglycan dimer (mycobacteria) ⇌ H(+) + a peptidoglycan with L,D cross-links (mycobacteria) + 4 D-alanine zwitterion + ω, mono-trans,octa-cis-decaprenyl diphosphate | intracellular | - | - | -
MNXR62278_i | H(+) + a peptidoglycan with D,D cross-link (S. aureus) + 4 D-alanine zwitterion + Undecaprenyl diphosphate ⇌ 2 a peptidoglycan dimer (S. aureus) + 3 H2O | intracellular | 3.4.16.4 | MetaCyc_GJE8_3911_MONOMER | -
MNXR62347_i | H(+) + a peptidoglycan dimer (S. aureus) + Undecaprenyl diphosphate ⇌ 2 undecaprenyldiphospho-N-acetyl-(N-acetylglucosaminyl)muramoyl-L-alanyl-D-isoglutaminyl-(glycyl)5-L-lysyl-D-alanyl-D-alanine | intracellular | 2.4.1.129 | MetaCyc_GJE8_3561_MONOMER | -
MNXR19851_i | D-alanine zwitterion + a N-acetylglucosamine--N-acetylmuramyl-(tetrapeptide) pyrophosphoryl-undecaprenol ⇌ a lipid II + H2O | intracellular | 3.4.16.4 | MetaCyc_GJE8_3911_MONOMER | -
MNXR62358_i | H(+) + a peptidoglycan with D,D cross-link (E. faecium) + 4 D-alanine zwitterion + Undecaprenyl diphosphate ⇌ 2 a peptidoglycan dimer (E. faeciums) + 3 H2O | intracellular | 3.4.16.4 | MetaCyc_GJE8_3911_MONOMER | -
MNXR62357_i | H(+) + a peptidoglycan dimer (E. faeciums) + Undecaprenyl diphosphate ⇌ 2 N-acetylmuramoyl-L-alanyl-D-isoglutaminyl-N-(β-D-asparaginyl)-L-lysyl-D-alanyl-D-alanine-diphosphoundecaprenyl-N-acetylglucosamine | intracellular | 2.4.1.129 | MetaCyc_GJE8_3561_MONOMER | -
MNXR62348_i | a peptidoglycan dimer (meso-diaminopimelate containing) + 2 H2O ⇌ a peptidoglycan with D,D cross-links (meso-diaminopimelate containing) + 2 D-alanine zwitterion + Undecaprenyl diphosphate | intracellular | 3.4.16.4 | MetaCyc_GJE8_3911_MONOMER | -
MNXR61525_i | undecaprenyldiphosphonato-N-acetyl-(N-acetylglucosaminyl)muramoyl-L-alanyl-gamma-D-glutamyl-L-lysyl-D-alanyl-D-alanine + peptidoglycan ⇌ peptidoglycan + Undecaprenyl diphosphate | intracellular | 2.4.1.129 | MetaCyc_GJE8_3561_MONOMER | -
MNXR61699_i | H2O + peptidoglycan ⇌ N-acetyl-D-glucosamine + a peptidoglycan with cleaved N-acetyl-glucosamine | intracellular | 3.2.1.17 | MetaCyc_GJE8_1033_MONOMER | -
MNXR62645_i | H2O + beta-D-GlcpNAc-(1->4)-beta-D-GlcpNAc-(1->4)-beta-D-GlcpNAc ⇌ N-acetyl-D-glucosamine + N,N'-diacetylchitobiose | intracellular | 3.2.1.52 | MetaCyc_GJE8_3425_MONOMER | -
MNXR62643_i | H2O + chitodextrin ⇌ N,N'-diacetylchitobiose | intracellular | 3.2.1.14 | MetaCyc_GJE8_658_MONOMER or MetaCyc_GJE8_3271_MONOMER | -
MNXR62355_i | H(+) + a peptidoglycan dimer (tetrapeptide) + Undecaprenyl diphosphate ⇌ 2 N-acetylmuramoyl-L-alanyl-D-isoglutaminyl-N-(β-D-asparaginyl)-L-lysyl-D-alanine-diphosphoundecaprenyl-N-acetylglucosamine | intracellular | 2.4.1.129 | MetaCyc_GJE8_3561_MONOMER | -
MNXR63920_i | H(+) + a peptidoglycan dimer (meso-diaminopimelate containing) + Undecaprenyl diphosphate ⇌ 2 N-acetylmuramoyl-L-alanyl-D-glutamyl-meso-2,6-diaminopimelyl-D-alanyl-D-alanine-diphosphoundecaprenyl-N-acetylglucosamine | intracellular | 2.4.1.129 | MetaCyc_GJE8_3523_MONOMER or MetaCyc_GJE8_3561_MONOMER | -
MNXR63856_i | sn-glycerol 1-phosphate(2-) + a diacylglycerol prolipoprotein ⇌ a prolipoprotein + sn-glycerol 3-phosphate(2-) | intracellular | - | MetaCyc_GJE8_784_MONOMER | -
MNXR61799_i | a prolipoprotein + H2O ⇌ a cleaved lipoprotein signal peptide + lipoprotein | intracellular | 3.4.23.36 | MetaCyc_GJE8_1307_MONOMER | -
MNXR55516_i | Ubiquinone-8 + sn-glycerol 3-phosphate(2-) ⇌ ubiquinol-8 + glycerone phosphate | intracellular | 1.1.5.3, 1.1.99.5 | MetaCyc_GJE8_3984_MONOMER | -
MNXR63889_i | H(+) + ADP + 3-(3-sn-phosphatidyl)-sn-glycerol 1-phosphate ⇌ ATP + sn-glycerol 3-phosphate(2-) | intracellular | - | MetaCyc_GJE8_4175_MONOMER | -
R09093 | (6R)-5,10-methylenetetrahydrofolate + H2O ⇌ formaldehyde + (6S)-5,6,7,8-tetrahydrofolate | intracellular | - | - | -
methanol:hydrogen-peroxide oxidoreductase | 2 H2O + formaldehyde ⇌ methanol + hydrogen peroxide | intracellular | 1.11.1.21, 1.11.1.6, 1.11.1.7 | Smlt0372 or Smlt1385 or Smlt3583 | -
MNXR24752_i | H(+) + methanol + salicylate ⇌ methyl salicylate + H2O | intracellular | 3.1.1.1 | MetaCyc_GJE8_3992_MONOMER | -
MNXR62209_i | H2O + methyl (-)-jasmonate ⇌ H(+) + methanol + jasmonate | intracellular | 3.1.1.1 | MetaCyc_GJE8_3992_MONOMER | -
MNXR21002_i | H(+) + methanol + indole-3-acetate ⇌ methyl indole-3-acetate + H2O | intracellular | 3.1.1.1 | MetaCyc_GJE8_3992_MONOMER | -
MNXR62026_i | (6S)-5,6,7,8-tetrahydrofolate + N-formylmethionyl-tRNA(fMet) ⇌ 10-formyltetrahydrofolate(2-) + L-methionyl-tRNA(fMet) | intracellular | 2.1.2.9 | MetaCyc_GJE8_4040_MONOMER | -
MNXR61487_i | a DNA containing 6-O-methylguanine + peptidyl-cysteine ⇌ DNA (without 6-O-methylguanine) + a protein-S-methyl-L-cysteine | intracellular | 2.1.1.63 | MetaCyc_GJE8_3235_MONOMER or MetaCyc_GJE8_1410_MONOMER | -
MNXR22557_i | pyruvate + hydroxylamine ⇌ H2O + pyruvate oxime | intracellular | - | - | -
MNXR23192_i | H(+) + HSO(3)(-) ⇌ HSO(3)(-) | intracellular | - | - | -
MNXR57496_i | H(+) + ascorbate + L-dehydroascorbate ⇌ 2 Ascorbate radical | intracellular | 1.11.1.11 | - | -
MNXR56782_i | 2 H2O + 2 Ascorbate radical ⇌ 2 H(+) + 2 ascorbate + hydrogen peroxide | intracellular | 1.11.1.11 | - | -
MNXR22154_i | H(+) + 2 ascorbate + hydrogen peroxide ⇌ ascorbate + 2 H2O + L-dehydroascorbate | intracellular | 1.11.1.11 | - | -
MNXR22392_i | H(+) + H2O + L-dehydroascorbate ⇌ dehydroascorbate (bicyclic form) | intracellular | - | - | -
MNXR22391_i | H(+) + 2,3-diketogulonate ⇌ dehydroascorbate (bicyclic form) | intracellular | - | - | -
MNXR22393_i | 3 H(+) + L-threonate + oxalate(2-) ⇌ hydrogen peroxide + dehydroascorbate (bicyclic form) | intracellular | - | - | -
MNXR22397_i | 3 H(+) + cyclic-2,3-O-oxalyl-L-threonate ⇌ dehydroascorbate (bicyclic form) | intracellular | - | - | -
citrate hydroxymutase | isocitrate(3-) ⇌ citrate | intracellular | 4.2.1.3 | Smlt2241 or Smlt2245 or Smlt3608 | -
3-isopropylmalate dehydratase | (2S)-2-isopropylmalate(2-) ⇌ (2R,3S)-3-isopropylmalate(2-) | intracellular | 4.2.1.33 | Smlt3919 or Smlt3920 or MetaCyc_GJE8_3791_MONOMER or MetaCyc_GJE8_3792_MONOMER | -
MNXR63326_i | H2O + 1D-myo-inositol (2) monophosphate ⇌ myo-inositol + phosphate | intracellular | - | - | -
MNXR37344_i | H2O + myo-inositol monophosphate ⇌ myo-inositol + phosphate | intracellular | 3.1.3.25 | MetaCyc_GJE8_1430_MONOMER or MetaCyc_GJE8_3212_MONOMER | -
MNXR58022_i | H2O + 1D-myo-inositol 6-phosphate(2-) ⇌ myo-inositol + phosphate | intracellular | 3.1.3.25 | MetaCyc_GJE8_1430_MONOMER | -
MNXR62244_i | myo-inositol + phosphate ⇌ 1D-myo-inositol (5)-monophosphate + H2O | intracellular | 3.1.3.25 | MetaCyc_GJE8_1430_MONOMER | -
RXN-14006 | S-methyl-5-thio-D-ribulose 1-phosphate(2-) ⇌ 1-methylthio-xylulose 5-phosphate: C6H11O7PS | intracellular | - | - | -
RXN-14026 | CMP + H2O ⇌ cytidine + phosphate | intracellular | - | MetaCyc_GJE8_3062_MONOMER | -
MNXR8754_i | beta-D-galactose ⇌ alpha-D-galactose | intracellular | 5.1.3.3, 5.1.3.- | MetaCyc_GJE8_4495_MONOMER | -
MNXR20373_i | H(+) + alpha-D-galactose 1-phosphate(2-) + ADP ⇌ ATP + alpha-D-galactose | intracellular | 2.7.1.6 | - | -
MNXR24228_i | GlcNAc-1,6-anhMurNAc-L-Ala-γ-D-Glu-DAP-D-Ala + H2O ⇌ N-acetyl-β-D-glucosamine(anhydrous)-N-acetylmuramate + L-alanyl-gamma-D-glutamyl-meso-diaminopimelate-D-alanine | intracellular | 3.5.1.28 | MetaCyc_GJE8_144_MONOMER or MetaCyc_GJE8_1518_MONOMER or MetaCyc_GJE8_3913_MONOMER or MetaCyc_GJE8_3220_MONOMER | -
MNXR63890_i | N-acetyl-beta-D-glucosamine + 1,6-anhydro-N-acetyl-beta-muramate ⇌ N-acetyl-β-D-glucosamine(anhydrous)-N-acetylmuramate + H2O | intracellular | 3.2.1.52 | MetaCyc_GJE8_3425_MONOMER | -
MNXR56026_i | H(+) + UDP-N-acetylmuramoyl-L-alanyl-D-gamma-glutamyl-meso-2,6-diaminoheptanedioate(4-) + ADP + phosphate ⇌ ATP + UDP-N-acetyl-alpha-D-muramate + L-Ala-D-Glu-meso-A2pm | intracellular | 6.3.2.- | MetaCyc_GJE8_3758_MONOMER | -
MNXR49145_i | [heparan-sulfate]-β-D-glucuronate ⇌ [heparan-sulfate]-α-L-iduronate | intracellular | 5.1.3.17 | MetaCyc_GJE8_4449_MONOMER | -
MNXR24138_i | a DNA containing a apyrimidinic site ⇌ a damaged DNA pyrimidine | intracellular | 4.2.99.18 | MetaCyc_GJE8_82_MONOMER or MetaCyc_GJE8_393_MONOMER or MetaCyc_GJE8_1512_MONOMER | -
MNXR20028_i | a 3'-terminal unsaturated sugar + a 5'-phosphopolynucleotide ⇌ a DNA containing abasic site | intracellular | 4.2.99.18 | MetaCyc_GJE8_82_MONOMER or MetaCyc_GJE8_393_MONOMER or MetaCyc_GJE8_1512_MONOMER | -
MNXR61737_i | a DNA containing pyrimidine dimer + H2O ⇌ a DNA containing abasic site | intracellular | 3.2.2.17 | MetaCyc_GJE8_1388_MONOMER | -
MNXR24096_i | H(+) + 3-isopropenyl-6-oxoheptanoate ⇌ 7-hydroxy-4-isopropenyl-7-methyloxepan-2-one | intracellular | 1.14.13.105 | - | -
MNXR20792_i | (S)-4,5-dihydroxypentane-2,3-dione ⇌ (2S,4S)-2-methyl-2,4-dihydroxydihydrofuran-3-one | intracellular | - | - | -
MNXR20794_i | H2O + (2S,4S)-2-methyl-2,4-dihydroxydihydrofuran-3-one ⇌ (2S,4S)-2-methyl-2,3,3,4-tetrahydroxytetrahydrofuran | intracellular | - | - | -
MNXR56106_i | H(+) + picolinate + H2O ⇌ 2-aminomuconic 6-semialdehyde | intracellular | - | - | -
MNXR24194_i | a DNA segment ⇌ a DNA segment in reverse orientation | intracellular | 5.99.1.- | MetaCyc_GJE8_22_MONOMER or MetaCyc_GJE8_1696_MONOMER or MetaCyc_GJE8_1862_MONOMER | -
MNXR63184_i | 2-acylglycerol ⇌ a monoacylglycerol | intracellular | - | - | -
MNXR62124_i | (S)-4,5-dihydroxypentane-2,3-dione ⇌ (2R,4S)-2-methyl-2,4-dihydroxydihydrofuran-3-one | intracellular | - | - | -
MNXR62125_i | H2O + (2R,4S)-2-methyl-2,4-dihydroxydihydrofuran-3-one ⇌ (2R,4S)-2-methyltetrahydrofuran-2,3,3,4-tetrol | intracellular | - | - | -
MNXR63002_i | 2-Hydroxy-2,4-pentadienoate ⇌ (3Z)-2-oxopent-3-enoate | intracellular | - | - | -
MNXR61929_i | cyclobutadipyrimidine ⇌ DNA-Adjacent-Pyrimidines | intracellular | 4.1.99.3 | MetaCyc_GJE8_1784_MONOMER | -
MNXR21029_i | (6-4) photoproduct (in DNA) ⇌ DNA-Adjacent-Pyrimidines | intracellular | 4.1.99.13 | MetaCyc_GJE8_1784_MONOMER | -
beta-Lactamhydrolase | beta-lactam + H2O ⇌ a substituted β-amino acid | intracellular | 3.5.2.6 | MetaCyc_GJE8_1428_MONOMER or MetaCyc_GJE8_2439_MONOMER or MetaCyc_GJE8_2508_MONOMER or MetaCyc_GJE8_3013_MONOMER or MetaCyc_GJE8_3030_MONOMER or MetaCyc_GJE8_3383_MONOMER or MetaCyc_GJE8_3533_MONOMER or MetaCyc_GJE8_3601_MONOMER or MetaCyc_GJE8_4020_MONOMER or MetaCyc_GJE8_4076_MONOMER or MetaCyc_GJE8_106_MONOMER | -